Metabolic pathways - Mesorhizobium ciceri CC1192 (part 4 of 10)
KEGG pathway mcic01100
Organism: Mesorhizobium ciceri CC1192 (Prokaryotes > Bacteria > Alphaproteobacteria > Mesorhizobium)
The steps and any description are KEGG's general ones. This genome's genes are matched to them by orthology.

Proline degradation, proline => glutamate (module M00970, complete in this genome):
(1) L-Proline <=> (S)-1-Pyrroline-5-carboxylate. L-Proline + Quinone <=> (S)-1-Pyrroline-5-carboxylate + Hydroquinone (R01253, EC 1.5.5.2). Catalysed by RHH-type transcriptional regulator, proline utilization regulon repressor / proline dehydrogenase / delta 1-pyrroline-5-carboxylate dehydrogenase: A4R28_09565.
(2) (S)-1-Pyrroline-5-carboxylate <=> L-Glutamate 5-semialdehyde. L-Glutamate 5-semialdehyde <=> (S)-1-Pyrroline-5-carboxylate + H2O (R03314). Non-enzymatic.
(3) L-Glutamate 5-semialdehyde <=> L-Glutamate. L-Glutamate 5-semialdehyde + NADP+ + H2O <=> L-Glutamate + NADPH + H+ (R13148, EC 1.2.1.88). Catalysed by RHH-type transcriptional regulator, proline utilization regulon repressor / proline dehydrogenase / delta 1-pyrroline-5-carboxylate dehydrogenase: A4R28_09565.

UDP-Galf biosynthesis, UDP-Glc => UDP-Galf (module M01004, complete in this genome):
(1) UDP-glucose <=> UDP-alpha-D-galactose (R00291, EC 5.1.3.2). Catalysed by UDP-glucose 4-epimerase: A4R28_28835.
(2) UDP-alpha-D-galactose <=> UDP-alpha-D-galactofuranose (R00505, EC 5.4.99.9). Catalysed by UDP-galactopyranose mutase: A4R28_32510.

beta-Oxidation (module M00087, partly present):
(1) Palmitoyl-CoA <=> trans-Hexadec-2-enoyl-CoA. Palmitoyl-CoA + FAD <=> trans-Hexadec-2-enoyl-CoA + FADH2 (R01279, EC 1.3.8.7, 1.3.8.8). Catalysed by acyl-CoA dehydrogenase: A4R28_17530, A4R28_26240, A4R28_27845; long-chain-acyl-CoA dehydrogenase: A4R28_28570.
(2) trans-Hexadec-2-enoyl-CoA <=> (S)-3-Hydroxyhexadecanoyl-CoA. (S)-3-Hydroxyhexadecanoyl-CoA <=> trans-Hexadec-2-enoyl-CoA + H2O (R04738, EC 4.2.1.17). Catalysed by enoyl-CoA hydratase: A4R28_28395; 3-hydroxyacyl-CoA dehydrogenase / enoyl-CoA hydratase / 3-hydroxybutyryl-CoA epimerase: A4R28_28580.
(3) (S)-3-Hydroxyhexadecanoyl-CoA <=> 3-Oxopalmitoyl-CoA. (S)-3-Hydroxyhexadecanoyl-CoA + NAD+ <=> 3-Oxopalmitoyl-CoA + NADH + H+ (R04737, EC 1.1.1.35). Catalysed by 3-hydroxyacyl-CoA dehydrogenase / enoyl-CoA hydratase / 3-hydroxybutyryl-CoA epimerase: A4R28_28580; 3-hydroxyacyl-CoA dehydrogenase: A4R28_23065.
(4) 3-Oxopalmitoyl-CoA <=> Tetradecanoyl-CoA + Acetyl-CoA. Reaction R03991. No gene is listed for this step.
(5) Tetradecanoyl-CoA <=> trans-Tetradec-2-enoyl-CoA. Tetradecanoyl-CoA + FAD <=> trans-Tetradec-2-enoyl-CoA + FADH2 (R03990, EC 1.3.8.7, 1.3.8.8). Catalysed by acyl-CoA dehydrogenase: A4R28_17530, A4R28_26240, A4R28_27845; long-chain-acyl-CoA dehydrogenase: A4R28_28570.
(6) trans-Tetradec-2-enoyl-CoA <=> (S)-3-Hydroxytetradecanoyl-CoA. (S)-3-Hydroxytetradecanoyl-CoA <=> trans-Tetradec-2-enoyl-CoA + H2O (R04740, EC 4.2.1.17). Catalysed by enoyl-CoA hydratase: A4R28_28395; 3-hydroxyacyl-CoA dehydrogenase / enoyl-CoA hydratase / 3-hydroxybutyryl-CoA epimerase: A4R28_28580.
(7) (S)-3-Hydroxytetradecanoyl-CoA <=> 3-Oxotetradecanoyl-CoA. (S)-3-Hydroxytetradecanoyl-CoA + NAD+ <=> 3-Oxotetradecanoyl-CoA + NADH (R04739, EC 1.1.1.35). Catalysed by 3-hydroxyacyl-CoA dehydrogenase / enoyl-CoA hydratase / 3-hydroxybutyryl-CoA epimerase: A4R28_28580; 3-hydroxyacyl-CoA dehydrogenase: A4R28_23065.
(8) 3-Oxotetradecanoyl-CoA <=> Lauroyl-CoA + Acetyl-CoA. Reaction R03858. No gene is listed for this step.
(9) Lauroyl-CoA <=> 2-trans-Dodecenoyl-CoA. Lauroyl-CoA + FAD <=> 2-trans-Dodecenoyl-CoA + FADH2 (R03857, EC 1.3.8.7, 1.3.8.8). Catalysed by acyl-CoA dehydrogenase: A4R28_17530, A4R28_26240, A4R28_27845; long-chain-acyl-CoA dehydrogenase: A4R28_28570.
(10) 2-trans-Dodecenoyl-CoA <=> (S)-3-Hydroxydodecanoyl-CoA. (S)-3-Hydroxydodecanoyl-CoA <=> 2-trans-Dodecenoyl-CoA + H2O (R04170, EC 4.2.1.17). Catalysed by enoyl-CoA hydratase: A4R28_28395; 3-hydroxyacyl-CoA dehydrogenase / enoyl-CoA hydratase / 3-hydroxybutyryl-CoA epimerase: A4R28_28580.
(11) (S)-3-Hydroxydodecanoyl-CoA <=> 3-Oxododecanoyl-CoA. (S)-3-Hydroxydodecanoyl-CoA + NAD+ <=> 3-Oxododecanoyl-CoA + NADH + H+ (R04741, EC 1.1.1.35). Catalysed by 3-hydroxyacyl-CoA dehydrogenase / enoyl-CoA hydratase / 3-hydroxybutyryl-CoA epimerase: A4R28_28580; 3-hydroxyacyl-CoA dehydrogenase: A4R28_23065.
(12) 3-Oxododecanoyl-CoA <=> Decanoyl-CoA + Acetyl-CoA. Reaction R04742. No gene is listed for this step.
(13) Decanoyl-CoA <=> trans-Dec-2-enoyl-CoA. Decanoyl-CoA + FAD <=> trans-Dec-2-enoyl-CoA + FADH2 (R04754, EC 1.3.8.7, 1.3.8.8). Catalysed by acyl-CoA dehydrogenase: A4R28_17530, A4R28_26240, A4R28_27845; long-chain-acyl-CoA dehydrogenase: A4R28_28570.
(14) trans-Dec-2-enoyl-CoA <=> (S)-Hydroxydecanoyl-CoA. (S)-Hydroxydecanoyl-CoA <=> trans-Dec-2-enoyl-CoA + H2O (R04744, EC 4.2.1.17). Catalysed by enoyl-CoA hydratase: A4R28_28395; 3-hydroxyacyl-CoA dehydrogenase / enoyl-CoA hydratase / 3-hydroxybutyryl-CoA epimerase: A4R28_28580.
(15) (S)-Hydroxydecanoyl-CoA <=> 3-Oxodecanoyl-CoA. (S)-Hydroxydecanoyl-CoA + NAD+ <=> 3-Oxodecanoyl-CoA + NADH + H+ (R04743, EC 1.1.1.35). Catalysed by 3-hydroxyacyl-CoA dehydrogenase: A4R28_23065.
(16) 3-Oxodecanoyl-CoA <=> Octanoyl-CoA + Acetyl-CoA. Reaction R03778. No gene is listed for this step.
(17) Octanoyl-CoA <=> trans-Oct-2-enoyl-CoA. Octanoyl-CoA + FAD <=> trans-Oct-2-enoyl-CoA + FADH2 (R03777, EC 1.3.8.7, 1.3.8.8). Catalysed by acyl-CoA dehydrogenase: A4R28_17530, A4R28_26240, A4R28_27845; long-chain-acyl-CoA dehydrogenase: A4R28_28570.
(18) trans-Oct-2-enoyl-CoA <=> (S)-3-Hydroxyoctanoyl-CoA. (S)-3-Hydroxyoctanoyl-CoA <=> trans-Oct-2-enoyl-CoA + H2O (R04746, EC 4.2.1.17). Catalysed by enoyl-CoA hydratase: A4R28_28395; 3-hydroxyacyl-CoA dehydrogenase / enoyl-CoA hydratase / 3-hydroxybutyryl-CoA epimerase: A4R28_28580.
(19) (S)-3-Hydroxyoctanoyl-CoA <=> 3-Oxooctanoyl-CoA. (S)-3-Hydroxyoctanoyl-CoA + NAD+ <=> 3-Oxooctanoyl-CoA + NADH + H+ (R04745, EC 1.1.1.35). Catalysed by 3-hydroxyacyl-CoA dehydrogenase / enoyl-CoA hydratase / 3-hydroxybutyryl-CoA epimerase: A4R28_28580; 3-hydroxyacyl-CoA dehydrogenase: A4R28_23065.
(20) 3-Oxooctanoyl-CoA <=> Hexanoyl-CoA + Acetyl-CoA. Reaction R04747. No gene is listed for this step.
(21) Hexanoyl-CoA <=> trans-Hex-2-enoyl-CoA. Hexanoyl-CoA + FAD <=> trans-Hex-2-enoyl-CoA + FADH2 (R04751, EC 1.3.8.7, 1.3.8.8). Catalysed by acyl-CoA dehydrogenase: A4R28_17530, A4R28_26240, A4R28_27845; long-chain-acyl-CoA dehydrogenase: A4R28_28570.
(22) trans-Hex-2-enoyl-CoA <=> (S)-Hydroxyhexanoyl-CoA. (S)-Hydroxyhexanoyl-CoA <=> trans-Hex-2-enoyl-CoA + H2O (R04749, EC 4.2.1.17). Catalysed by enoyl-CoA hydratase: A4R28_28395; 3-hydroxyacyl-CoA dehydrogenase / enoyl-CoA hydratase / 3-hydroxybutyryl-CoA epimerase: A4R28_28580.
(23) (S)-Hydroxyhexanoyl-CoA <=> 3-Oxohexanoyl-CoA. (S)-Hydroxyhexanoyl-CoA + NAD+ <=> 3-Oxohexanoyl-CoA + NADH + H+ (R04748, EC 1.1.1.35). Catalysed by 3-hydroxyacyl-CoA dehydrogenase / enoyl-CoA hydratase / 3-hydroxybutyryl-CoA epimerase: A4R28_28580; 3-hydroxyacyl-CoA dehydrogenase: A4R28_23065.
(24) 3-Oxohexanoyl-CoA <=> Butanoyl-CoA + Acetyl-CoA. Acetyl-CoA + Butanoyl-CoA <=> CoA + 3-Oxohexanoyl-CoA (R01177, EC 2.3.1.9). Catalysed by acetyl-CoA C-acetyltransferase: A4R28_02485, A4R28_20025, A4R28_28575.
(25) Butanoyl-CoA <=> Crotonoyl-CoA. Butanoyl-CoA + FAD <=> FADH2 + Crotonoyl-CoA (R01175, EC 1.3.8.7). Catalysed by acyl-CoA dehydrogenase: A4R28_17530, A4R28_26240, A4R28_27845.
(26) Crotonoyl-CoA <=> (S)-3-Hydroxybutanoyl-CoA. (S)-3-Hydroxybutanoyl-CoA <=> Crotonoyl-CoA + H2O (R03026, EC 4.2.1.150, 4.2.1.17). Catalysed by enoyl-CoA hydratase: A4R28_28395; short-chain-enoyl-CoA hydratase: A4R28_03740, A4R28_17370; 3-hydroxyacyl-CoA dehydrogenase / enoyl-CoA hydratase / 3-hydroxybutyryl-CoA epimerase: A4R28_28580.
(27) (S)-3-Hydroxybutanoyl-CoA <=> Acetoacetyl-CoA. (S)-3-Hydroxybutanoyl-CoA + NAD+ <=> Acetoacetyl-CoA + NADH + H+ (R01975, EC 1.1.1.35). Catalysed by 3-hydroxyacyl-CoA dehydrogenase / enoyl-CoA hydratase / 3-hydroxybutyryl-CoA epimerase: A4R28_28580; 3-hydroxyacyl-CoA dehydrogenase: A4R28_23065.
(28) Acetoacetyl-CoA <=> Acetyl-CoA. 2 Acetyl-CoA <=> CoA + Acetoacetyl-CoA (R00238, EC 2.3.1.9). Catalysed by acetyl-CoA C-acetyltransferase: A4R28_02485, A4R28_20025, A4R28_28575.

Cobalamin biosynthesis, anaerobic, uroporphyrinogen III => sirohydrochlorin => cobyrinate a,c-diamide (module M00924, partly present):
(1) Uroporphyrinogen III <=> Precorrin 2. Reaction R03194 (A4R28_18085, A4R28_10395), as in step 1 of module M00925.
(2) Precorrin 2 <=> Sirohydrochlorin. Precorrin 2 + NAD+ <=> Sirohydrochlorin + NADH + H+ (R03947, EC 1.3.1.76). Catalysed by uroporphyrin-III C-methyltransferase / precorrin-2 dehydrogenase / sirohydrochlorin ferrochelatase: A4R28_18085.
(3) Sirohydrochlorin <=> Cobalt-sirohydrochlorin. Reaction R05807. No gene is listed for this step.
(4) Cobalt-sirohydrochlorin <=> Cobalt-factor III. Cobalt-sirohydrochlorin + S-Adenosyl-L-methionine <=> Cobalt-factor III + S-Adenosyl-L-homocysteine (R05808, EC 2.1.1.151). Catalysed by precorrin-2/cobalt-factor-2 C20-methyltransferase: A4R28_10365.
(5) Cobalt-factor III <=> Cobalt-precorrin 4. S-Adenosyl-L-methionine + Cobalt-factor III + Reduced acceptor <=> S-Adenosyl-L-homocysteine + Cobalt-precorrin 4 + Acceptor (R11580, EC 2.1.1.272). Catalysed by precorrin-3B C17-methyltransferase / cobalt-factor III methyltransferase: A4R28_10370.
(6) Cobalt-precorrin 4 <=> Cobalt-precorrin 5A. Cobalt-precorrin 4 + S-Adenosyl-L-methionine <=> Cobalt-precorrin 5A + S-Adenosyl-L-homocysteine (R05810, EC 2.1.1.271). Catalysed by precorrin-4/cobalt-precorrin-4 C11-methyltransferase: A4R28_10390.
(7) Cobalt-precorrin 5A <=> Cobalt-precorrin 5B. Cobalt-precorrin 5A + H2O <=> Cobalt-precorrin 5B + Acetaldehyde (R07772, EC 3.7.1.12). Catalysed by cobalt-precorrin 5A hydrolase: A4R28_10385.
(8) Cobalt-precorrin 5B <=> Cobalt-precorrin 6. Reaction R07773. No gene is listed for this step.
(9) Cobalt-precorrin 6 <=> Cobalt-dihydro-precorrin 6. Cobalt-precorrin 6 + NADH + H+ <=> Cobalt-dihydro-precorrin 6 + NAD+ (R05812, EC 1.3.1.106). Catalysed by precorrin-6A/cobalt-precorrin-6A reductase: A4R28_10375.
(10) Cobalt-dihydro-precorrin 6 <=> Cobalt-precorrin 7. Cobalt-dihydro-precorrin 6 + S-Adenosyl-L-methionine <=> Cobalt-precorrin 7 + S-Adenosyl-L-homocysteine + CO2 (R07774, EC 2.1.1.196). Catalysed by precorrin-6B C5,15-methyltransferase / cobalt-precorrin-6B C5,C15-methyltransferase: A4R28_10380.
(11) Cobalt-precorrin 7 <=> Cobalt-precorrin 8. Cobalt-precorrin 7 + S-Adenosyl-L-methionine <=> Cobalt-precorrin 8 + S-Adenosyl-L-homocysteine (R07775, EC 2.1.1.289). Catalysed by precorrin-6B C5,15-methyltransferase / cobalt-precorrin-6B C5,C15-methyltransferase: A4R28_10380.
(12) Cobalt-precorrin 8 <=> Cobyrinate (R05814, EC 5.4.99.60). Catalysed by precorrin-8X/cobalt-precorrin-8 methylmutase: cobH.
(13) Cobyrinate <=> Cob(II)yrinate a,c diamide. Cobyrinate + 2 L-Glutamine + 2 ATP + 2 H2O <=> Cob(II)yrinate a,c diamide + 2 L-Glutamate + 2 ADP + 2 Orthophosphate (R05815, EC 6.3.5.11). Catalysed by cobyrinic acid a,c-diamide synthase: A4R28_10400.

Heme biosynthesis, plants and bacteria, glutamate => heme (module M00121, partly present):
(1) L-Glutamate <=> L-Glutamyl-tRNA(Glu). tRNA(Glu) + L-Glutamate + ATP <=> L-Glutamyl-tRNA(Glu) + Diphosphate + AMP (R05578, EC 6.1.1.17). Catalysed by glutamyl-tRNA synthetase: A4R28_06465, A4R28_07185.
(2) L-Glutamyl-tRNA(Glu) <=> (S)-4-Amino-5-oxopentanoate. Reaction R04109. No gene is listed for this step.
(3) (S)-4-Amino-5-oxopentanoate <=> 5-Aminolevulinate. 5-Aminolevulinate <=> (S)-4-Amino-5-oxopentanoate (R02272, EC 5.4.3.8). Catalysed by glutamate-1-semialdehyde 2,1-aminomutase: A4R28_14915, A4R28_26580, A4R28_27075.
(4) 5-Aminolevulinate <=> Porphobilinogen. 2 5-Aminolevulinate <=> Porphobilinogen + 2 H2O (R00036, EC 4.2.1.24). Catalysed by porphobilinogen synthase: A4R28_04615.
(5) Porphobilinogen <=> Hydroxymethylbilane. 4 Porphobilinogen + H2O <=> Hydroxymethylbilane + 4 Ammonia (R00084, EC 2.5.1.61). Catalysed by hydroxymethylbilane synthase: A4R28_23175.
(6) Hydroxymethylbilane <=> Uroporphyrinogen III. Hydroxymethylbilane <=> Uroporphyrinogen III + H2O (R03165, EC 4.2.1.75). Catalysed by uroporphyrinogen-III synthase: A4R28_23170.
(7) Uroporphyrinogen III <=> Coproporphyrinogen III. Uroporphyrinogen III <=> Coproporphyrinogen III + 4 CO2 (R03197, EC 4.1.1.37). Catalysed by uroporphyrinogen decarboxylase: A4R28_24060.
(8) Coproporphyrinogen III <=> Protoporphyrinogen IX. Coproporphyrinogen III + Oxygen <=> Protoporphyrinogen IX + 2 CO2 + 2 H2O (R03220, EC 1.3.3.3). Catalysed by coproporphyrinogen III oxidase: A4R28_16000. Alternatively: Coproporphyrinogen III + 2 S-Adenosyl-L-methionine <=> Protoporphyrinogen IX + 2 CO2 + 2 L-Methionine + 2 5'-Deoxyadenosine (R06895, EC 1.3.98.3). Catalysed by oxygen-independent coproporphyrinogen III oxidase: A4R28_20725, A4R28_30245.
(9) Protoporphyrinogen IX <=> Protoporphyrin. Protoporphyrinogen IX + 3 Acceptor <=> Protoporphyrin + 3 Reduced acceptor (R12605, EC 1.3.99.-). Catalysed by protoporphyrinogen IX oxidase: A4R28_24055.
(10) Protoporphyrin <=> Heme. Protoporphyrin + Fe2+ <=> Heme + 2 H+ (R00310, EC 4.98.1.1). Catalysed by protoporphyrin/coproporphyrin ferrochelatase: hemH (A4R28_17230).

Photorespiration (module M00532, partly present):
(1) D-Ribulose 1,5-bisphosphate <=> 2-Phosphoglycolate + 3-Phospho-D-glycerate. D-Ribulose 1,5-bisphosphate + Oxygen <=> 3-Phospho-D-glycerate + 2-Phosphoglycolate (R03140, EC 4.1.1.39). Catalysed by ribulose-bisphosphate carboxylase large chain: rbcL; ribulose-bisphosphate carboxylase small chain: A4R28_05640.
(2) 2-Phosphoglycolate <=> Glycolate. 2-Phosphoglycolate + H2O <=> Glycolate + Orthophosphate (R01334, EC 3.1.3.18). Catalysed by phosphoglycolate phosphatase: A4R28_05620, A4R28_07505, A4R28_27765.
(3) Glycolate + Oxygen <=> Glyoxylate + Hydrogen peroxide (R00475, EC 1.1.3.15). Catalysed by glycolate dehydrogenase FAD-linked subunit: A4R28_29800; glycolate dehydrogenase FAD-binding subunit: A4R28_29805; glycolate dehydrogenase iron-sulfur subunit: A4R28_29810.
(4) Hydrogen peroxide => Oxygen. 2 Hydrogen peroxide <=> Oxygen + 2 H2O (R00009, EC 1.11.1.6). Catalysed by catalase: A4R28_29995.
(5) From the product of step 3: Glyoxylate + L-Glutamate <=> 2-Oxoglutarate + Glycine. Glycine + 2-Oxoglutarate <=> Glyoxylate + L-Glutamate (R00372, EC 2.6.1.44). Catalysed by alanine-glyoxylate transaminase / serine-glyoxylate transaminase / serine-pyruvate transaminase: A4R28_16470.
- Alternative to step 5: Glyoxylate <=> Glycine. L-Alanine + Glyoxylate <=> Pyruvate + Glycine (R00369, EC 2.6.1.44). Catalysed by alanine-glyoxylate transaminase / serine-glyoxylate transaminase / serine-pyruvate transaminase: A4R28_16470.
(6) Glycine <=> L-Serine. Reaction R00945 (glyA), as in step 4 of module M00975.
(7) L-Serine + Glyoxylate <=> Hydroxypyruvate + Glycine (R00588, EC 2.6.1.45). Catalysed by alanine-glyoxylate transaminase / serine-glyoxylate transaminase / serine-pyruvate transaminase: A4R28_16470.
(8) Hydroxypyruvate <=> D-Glycerate. D-Glycerate + NAD+ <=> Hydroxypyruvate + NADH + H+ (R01388, EC 1.1.1.26, 1.1.1.81). Catalysed by glyoxylate reductase: A4R28_28360; glyoxylate/hydroxypyruvate reductase: A4R28_28035. Alternatively: D-Glycerate + NADP+ <=> Hydroxypyruvate + NADPH + H+ (R01392, EC 1.1.1.79, 1.1.1.81). Catalysed by glyoxylate/hydroxypyruvate reductase: A4R28_28035.
(9) D-Glycerate <=> 3-Phospho-D-glycerate. Reaction R01514. No gene is listed for this step.
(10) From the product of step 7: Glycine <=> Ammonia. Reaction R01221 (A4R28_06155, A4R28_08110, A4R28_23435, A4R28_23985, A4R28_01295, A4R28_01365, A4R28_06165, A4R28_16485, A4R28_24930, A4R28_06160), as in step 4 of module M00621.

KDO2-lipid A biosynthesis, Raetz pathway, LpxL-LpxM type (module M00060, partly present):
(1) UDP-N-acetyl-alpha-D-glucosamine <=> UDP-3-O-(3-hydroxytetradecanoyl)-N-acetylglucosamine. (3R)-3-Hydroxytetradecanoyl-[acyl-carrier protein] + UDP-N-acetyl-alpha-D-glucosamine <=> Acyl-carrier protein + UDP-3-O-(3-hydroxytetradecanoyl)-N-acetylglucosamine (R04567, EC 2.3.1.129). Catalysed by UDP-N-acetylglucosamine acyltransferase: A4R28_07165.
(2) UDP-3-O-(3-hydroxytetradecanoyl)-N-acetylglucosamine <=> UDP-3-O-(3-hydroxytetradecanoyl)-D-glucosamine. UDP-3-O-(3-hydroxytetradecanoyl)-N-acetylglucosamine + H2O <=> UDP-3-O-(3-hydroxytetradecanoyl)-D-glucosamine + Acetate (R04587, EC 3.5.1.108). Catalysed by UDP-3-O-[3-hydroxymyristoyl] N-acetylglucosamine deacetylase: A4R28_10985.
(3) UDP-3-O-(3-hydroxytetradecanoyl)-D-glucosamine <=> UDP-2,3-bis(3-hydroxytetradecanoyl)glucosamine. UDP-3-O-(3-hydroxytetradecanoyl)-D-glucosamine + (3R)-3-Hydroxytetradecanoyl-[acyl-carrier protein] <=> UDP-2,3-bis(3-hydroxytetradecanoyl)glucosamine + Acyl-carrier protein (R04550, EC 2.3.1.191). Catalysed by UDP-3-O-[3-hydroxymyristoyl] glucosamine N-acyltransferase: A4R28_07155.
(4) UDP-2,3-bis(3-hydroxytetradecanoyl)glucosamine <=> Lipid X. UDP-2,3-bis(3-hydroxytetradecanoyl)glucosamine + H2O <=> UMP + Lipid X (R04549, EC 3.6.1.54). Catalysed by UDP-2,3-diacylglucosamine hydrolase: A4R28_07170.
(5) UDP-2,3-bis(3-hydroxytetradecanoyl)glucosamine + Lipid X <=> Lipid A disaccharide. UDP-2,3-bis(3-hydroxytetradecanoyl)glucosamine + Lipid X <=> UDP + Lipid A disaccharide (R04606, EC 2.4.1.182). Catalysed by lipid-A-disaccharide synthase: A4R28_07175.
(6) Lipid A disaccharide <=> 2,3,2'3'-Tetrakis(3-hydroxytetradecanoyl)-D-glucosaminyl-1,6-beta-D-glucosamine 1,4'-bisphosphate. ATP + Lipid A disaccharide <=> ADP + 2,3,2'3'-Tetrakis(3-hydroxytetradecanoyl)-D-glucosaminyl-1,6-beta-D-glucosamine 1,4'-bisphosphate (R04657, EC 2.7.1.130). Catalysed by tetraacyldisaccharide 4'-kinase: A4R28_04195.
(7) 2,3,2'3'-Tetrakis(3-hydroxytetradecanoyl)-D-glucosaminyl-1,6-beta-D-glucosamine 1,4'-bisphosphate <=> 3-Deoxy-D-manno-octulosonyl-lipid IV(A). 2,3,2'3'-Tetrakis(3-hydroxytetradecanoyl)-D-glucosaminyl-1,6-beta-D-glucosamine 1,4'-bisphosphate + CMP-3-deoxy-D-manno-octulosonate <=> 3-Deoxy-D-manno-octulosonyl-lipid IV(A) + CMP (R04658, EC 2.4.99.12). Catalysed by 3-deoxy-D-manno-octulosonic-acid transferase: A4R28_04190.
(8) 3-Deoxy-D-manno-octulosonyl-lipid IV(A) <=> KDO2-lipid IVA. 3-Deoxy-D-manno-octulosonyl-lipid IV(A) + CMP-3-deoxy-D-manno-octulosonate <=> KDO2-lipid IVA + CMP (R05074, EC 2.4.99.13). Catalysed by 3-deoxy-D-manno-octulosonic-acid transferase: A4R28_04190.
(9) KDO2-lipid IVA <=> Lauroyl-KDO2-lipid IV(A). Dodecanoyl-[acyl-carrier protein] + KDO2-lipid IVA <=> Lauroyl-KDO2-lipid IV(A) + Acyl-carrier protein (R05146, EC 2.3.1.241). Catalysed by Kdo2-lipid IVA lauroyltransferase/acyltransferase: A4R28_09650.
(10) Lauroyl-KDO2-lipid IV(A) <=> KDO2-lipid A. Reaction R05075. No gene is listed for this step.

Cobalamin biosynthesis, cobyrinate a,c-diamide => cobalamin (module M00122, partly present):
(1) Cob(II)yrinate a,c diamide <=> Adenosyl cobyrinate a,c diamide. 2 ATP + 2 Cob(II)yrinate a,c diamide + [Reduced NADPH---hemoprotein reductase] <=> 2 Triphosphate + 2 Adenosyl cobyrinate a,c diamide + [Oxidized NADPH---hemoprotein reductase] (R12184, EC 2.5.1.17). Catalysed by cob(I)alamin adenosyltransferase: A4R28_18825; cob(I)alamin adenosyltransferase: A4R28_10165.
(2) Adenosyl cobyrinate a,c diamide <=> Adenosyl cobyrinate hexaamide. Adenosyl cobyrinate a,c diamide + 4 L-Glutamine + 4 ATP + 4 H2O <=> Adenosyl cobyrinate hexaamide + 4 L-Glutamate + 4 Orthophosphate + 4 ADP (R05225, EC 6.3.5.10). Catalysed by adenosylcobyric acid synthase: A4R28_09705.
(3) Adenosyl cobyrinate hexaamide <=> Adenosyl cobinamide. ATP + Adenosyl cobyrinate hexaamide + (R)-1-Aminopropan-2-ol <=> ADP + Orthophosphate + Adenosyl cobinamide (R07302, EC 6.3.1.10). Catalysed by cobalamin biosynthesis protein CobC: A4R28_10155; adenosylcobinamide-phosphate synthase: A4R28_10160.
(4) Adenosyl cobinamide <=> Adenosyl cobinamide phosphate. Adenosyl cobinamide + ATP <=> Adenosyl cobinamide phosphate + ADP (R05221, EC 2.7.1.156). Catalysed by adenosylcobinamide kinase / adenosylcobinamide-phosphate guanylyltransferase: A4R28_10170. Alternatively: Adenosyl cobinamide + GTP <=> Adenosyl cobinamide phosphate + GDP (R06558, EC 2.7.1.156). Catalysed by adenosylcobinamide kinase / adenosylcobinamide-phosphate guanylyltransferase: A4R28_10170.
- Alternative to steps 3-4: Adenosyl cobyrinate hexaamide <=> Adenosyl cobinamide phosphate. Adenosyl cobyrinate hexaamide + D-1-Aminopropan-2-ol O-phosphate + ATP <=> Adenosyl cobinamide phosphate + ADP + Orthophosphate (R06529, EC 6.3.1.10). Catalysed by cobalamin biosynthesis protein CobC: A4R28_10155; adenosylcobinamide-phosphate synthase: A4R28_10160.
(5) Adenosyl cobinamide phosphate <=> Adenosine-GDP-cobinamide. Adenosyl cobinamide phosphate + GTP <=> Adenosine-GDP-cobinamide + Diphosphate (R05222, EC 2.7.7.62). Catalysed by adenosylcobinamide kinase / adenosylcobinamide-phosphate guanylyltransferase: A4R28_10170.
(6) New starting compound: Dimethylbenzimidazole <=> N1-(5-Phospho-alpha-D-ribosyl)-5,6-dimethylbenzimidazole. Nicotinate D-ribonucleotide + Dimethylbenzimidazole <=> Nicotinate + N1-(5-Phospho-alpha-D-ribosyl)-5,6-dimethylbenzimidazole + H+ (R04148, EC 2.4.2.21). Catalysed by nicotinate-nucleotide--dimethylbenzimidazole phosphoribosyltransferase: A4R28_07355, A4R28_10410.
(7) N1-(5-Phospho-alpha-D-ribosyl)-5,6-dimethylbenzimidazole <=> alpha-Ribazole. Reaction R04594. No gene is listed for this step.
(8) Adenosine-GDP-cobinamide + alpha-Ribazole <=> Cobamide coenzyme. Cobamide coenzyme + GMP <=> Adenosine-GDP-cobinamide + alpha-Ribazole (R05223, EC 2.7.8.26). Catalysed by adenosylcobinamide-GDP ribazoletransferase: A4R28_10405.

Riboflavin biosynthesis, plants and bacteria, GTP => riboflavin/FMN/FAD (module M00125, partly present):
(1) GTP <=> 2,5-Diamino-6-(5-phospho-D-ribosylamino)pyrimidin-4(3H)-one. GTP + 4 H2O <=> Formate + 2,5-Diamino-6-(5-phospho-D-ribosylamino)pyrimidin-4(3H)-one + 2 Orthophosphate (R00425, EC 3.5.4.25). Catalysed by 3,4-dihydroxy 2-butanone 4-phosphate synthase / GTP cyclohydrolase II: A4R28_01850.
(2) 2,5-Diamino-6-(5-phospho-D-ribosylamino)pyrimidin-4(3H)-one <=> 5-Amino-6-(5'-phosphoribosylamino)uracil. 2,5-Diamino-6-(5-phospho-D-ribosylamino)pyrimidin-4(3H)-one + H2O <=> 5-Amino-6-(5'-phosphoribosylamino)uracil + Ammonia (R03459, EC 3.5.4.26). Catalysed by diaminohydroxyphosphoribosylaminopyrimidine deaminase / 5-amino-6-(5-phosphoribosylamino)uracil reductase: A4R28_04665.
(3) 5-Amino-6-(5'-phosphoribosylamino)uracil <=> 5-Amino-6-(5'-phospho-D-ribitylamino)uracil. 5-Amino-6-(5'-phospho-D-ribitylamino)uracil + NADP+ <=> 5-Amino-6-(5'-phosphoribosylamino)uracil + NADPH + H+ (R03458, EC 1.1.1.193). Catalysed by diaminohydroxyphosphoribosylaminopyrimidine deaminase / 5-amino-6-(5-phosphoribosylamino)uracil reductase: A4R28_04665.
(4) 5-Amino-6-(5'-phospho-D-ribitylamino)uracil <=> 5-Amino-6-(1-D-ribitylamino)uracil. Reaction R07280. No gene is listed for this step.
(5) New starting compound: D-Ribulose 5-phosphate <=> L-3,4-Dihydroxybutan-2-one 4-phosphate. D-Ribulose 5-phosphate <=> L-3,4-Dihydroxybutan-2-one 4-phosphate + Formate (R07281, EC 4.1.99.12). Catalysed by 3,4-dihydroxy 2-butanone 4-phosphate synthase / GTP cyclohydrolase II: A4R28_01850.
(6) 5-Amino-6-(1-D-ribitylamino)uracil + L-3,4-Dihydroxybutan-2-one 4-phosphate <=> 6,7-Dimethyl-8-(D-ribityl)lumazine. 5-Amino-6-(1-D-ribitylamino)uracil + L-3,4-Dihydroxybutan-2-one 4-phosphate <=> 6,7-Dimethyl-8-(D-ribityl)lumazine + 2 H2O + Orthophosphate (R04457, EC 2.5.1.78). Catalysed by 6,7-dimethyl-8-ribityllumazine synthase: A4R28_01215, A4R28_04685.
(7) 6,7-Dimethyl-8-(D-ribityl)lumazine <=> Riboflavin. 2 6,7-Dimethyl-8-(D-ribityl)lumazine <=> Riboflavin + 5-Amino-6-(1-D-ribitylamino)uracil (R00066, EC 2.5.1.9). Catalysed by riboflavin synthase: A4R28_04670.
(8) Riboflavin <=> FMN. ATP + Riboflavin <=> ADP + FMN (R00549, EC 2.7.1.26). Catalysed by riboflavin kinase / FMN adenylyltransferase: A4R28_04090.
(9) FMN <=> FAD. ATP + FMN <=> Diphosphate + FAD (R00161, EC 2.7.7.2). Catalysed by riboflavin kinase / FMN adenylyltransferase: A4R28_04090.

Deoxyribonucleotide biosynthesis, ADP/GDP/CDP/UDP => dATP/dGTP/dCTP/dUTP (module M00053, partly present):
(1) ADP <=> dADP. dADP + Thioredoxin disulfide + H2O <=> Thioredoxin + ADP (R02017, EC 1.17.4.1). Catalysed by ribonucleoside-diphosphate reductase alpha chain: A4R28_05820.
(2) dADP <=> dATP. ATP + dADP <=> ADP + dATP (R01137, EC 2.7.4.6). Catalysed by nucleoside-diphosphate kinase: ndk.
(3) New starting compound: GDP <=> dGDP. dGDP + Thioredoxin disulfide + H2O <=> GDP + Thioredoxin (R02019, EC 1.17.4.1). Catalysed by ribonucleoside-diphosphate reductase alpha chain: A4R28_05820.
(4) dGDP <=> dGTP. ATP + dGDP <=> ADP + dGTP (R01857, EC 2.7.4.6). Catalysed by nucleoside-diphosphate kinase: ndk.
(5) New starting compound: CDP <=> dCDP. dCDP + Thioredoxin disulfide + H2O <=> Thioredoxin + CDP (R02024, EC 1.17.4.1). Catalysed by ribonucleoside-diphosphate reductase alpha chain: A4R28_05820.
(6) dCDP <=> dCTP. ATP + dCDP <=> ADP + dCTP (R02326, EC 2.7.4.6). Catalysed by nucleoside-diphosphate kinase: ndk.
(7) New starting compound: UDP <=> dUDP. dUDP + Thioredoxin disulfide + H2O <=> Thioredoxin + UDP (R02018, EC 1.17.4.1). Catalysed by ribonucleoside-diphosphate reductase alpha chain: A4R28_05820.
(8) dUDP <=> dUTP. ATP + dUDP <=> ADP + dUTP (R02331, EC 2.7.4.6). Catalysed by nucleoside-diphosphate kinase: ndk.

Methionine biosynthesis, aspartate => homoserine => methionine (module M00017, partly present):
(1) L-Aspartate <=> 4-Phospho-L-aspartate. Reaction R00480 (A4R28_18655), as in step 1 of module M00016.
(2) 4-Phospho-L-aspartate <=> L-Aspartate 4-semialdehyde. Reaction R02291 (A4R28_23725), as in step 2 of module M00016.
(3) L-Aspartate 4-semialdehyde <=> L-Homoserine. Reaction R01773 (A4R28_05975), as in step 3 of module M00018. Alternatively: Reaction R01775 (A4R28_05975), as in step 3 of module M00018.
(4) L-Homoserine <=> O-Succinyl-L-homoserine. Succinyl-CoA + L-Homoserine <=> CoA + O-Succinyl-L-homoserine (R01777, EC 2.3.1.46). Catalysed by homoserine O-acetyltransferase/O-succinyltransferase: metX (A4R28_19035).
(5) O-Succinyl-L-homoserine <=> L-Cystathionine. Reaction R03260. No gene is listed for this step.
(6) From the product of step 3: L-Homoserine <=> O-Phospho-L-homoserine. Reaction R01771 (A4R28_01995), as in step 4 of module M00018.
(7) O-Phospho-L-homoserine <=> L-Cystathionine. Reaction R13363. No gene is listed for this step.
(8) L-Cystathionine <=> L-Homocysteine. L-Cystathionine + H2O <=> L-Homocysteine + Ammonia + Pyruvate (R01286, EC 4.4.1.13). Catalysed by cysteine-S-conjugate beta-lyase: A4R28_03765.
(9) L-Homocysteine <=> L-Methionine. 5-Methyltetrahydrofolate + L-Homocysteine <=> Tetrahydrofolate + L-Methionine (R00946, EC 2.1.1.13). Catalysed by 5-methyltetrahydrofolate--homocysteine methyltransferase: A4R28_09795, A4R28_09915, A4R28_29115.

Pimeloyl-ACP biosynthesis, BioC-BioH pathway, malonyl-ACP => pimeloyl-ACP (module M00572, partly present):
(1) Malonyl-[acyl-carrier protein] <=> Malonyl-[acp] methyl ester. Reaction R09543. No gene is listed for this step.
(2) Malonyl-[acp] methyl ester <=> 3-Ketoglutaryl-[acp] methyl ester. Malonyl-[acp] methyl ester + Malonyl-[acyl-carrier protein] <=> 3-Ketoglutaryl-[acp] methyl ester + CO2 + Acyl-carrier protein (R10115, EC 2.3.1.179, 2.3.1.41). Catalysed by 3-oxoacyl-[acyl-carrier-protein] synthase I: A4R28_28335, A4R28_31175; 3-oxoacyl-[acyl-carrier-protein] synthase II: A4R28_03325, A4R28_09635, A4R28_09640, A4R28_25555.
(3) 3-Ketoglutaryl-[acp] methyl ester <=> 3-Hydroxyglutaryl-[acp] methyl ester. 3-Ketoglutaryl-[acp] methyl ester + NADPH + H+ <=> 3-Hydroxyglutaryl-[acp] methyl ester + NADP+ (R10116, EC 1.1.1.100). Catalysed by 3-oxoacyl-[acyl-carrier protein] reductase: fabG, A4R28_03315, A4R28_05035, A4R28_06480, A4R28_07475, A4R28_13465, A4R28_16200, A4R28_25165.
(4) 3-Hydroxyglutaryl-[acp] methyl ester <=> Enoylglutaryl-[acp] methyl ester. 3-Hydroxyglutaryl-[acp] methyl ester <=> Enoylglutaryl-[acp] methyl ester + H2O (R10117, EC 4.2.1.59). Catalysed by 3-hydroxyacyl-[acyl-carrier-protein] dehydratase: A4R28_07160.
(5) Enoylglutaryl-[acp] methyl ester <=> Glutaryl-[acp] methyl ester. Enoylglutaryl-[acp] methyl ester + NADPH + H+ <=> Glutaryl-[acp] methyl ester + NADP+ (R10118, EC 1.3.1.10). Catalysed by enoyl-[acyl-carrier protein] reductase I: A4R28_01830, A4R28_28330.
(6) Glutaryl-[acp] methyl ester <=> 3-Ketopimeloyl-[acp] methyl ester. Glutaryl-[acp] methyl ester + Malonyl-[acyl-carrier protein] <=> 3-Ketopimeloyl-[acp] methyl ester + CO2 + Acyl-carrier protein (R10119, EC 2.3.1.179, 2.3.1.41). Catalysed by 3-oxoacyl-[acyl-carrier-protein] synthase I: A4R28_28335, A4R28_31175; 3-oxoacyl-[acyl-carrier-protein] synthase II: A4R28_03325, A4R28_09635, A4R28_09640, A4R28_25555.
(7) 3-Ketopimeloyl-[acp] methyl ester <=> 3-Hydroxypimeloyl-[acp] methyl ester. 3-Ketopimeloyl-[acp] methyl ester + NADPH + H+ <=> 3-Hydroxypimeloyl-[acp] methyl ester + NADP+ (R10120, EC 1.1.1.100). Catalysed by 3-oxoacyl-[acyl-carrier protein] reductase: fabG, A4R28_03315, A4R28_05035, A4R28_06480, A4R28_07475, A4R28_13465, A4R28_16200, A4R28_25165.
